Organism: Rattus norvegicus
Category: Metabolic

Summary:
A triglyceride (TG, triacylglycerol, TAG, or triacylglyceride) is an ester derived from glycerol and three fatty acids. Triglycerides are the main constituents of body fat in humans and other animals, as well as vegetable fat. They are also present in the blood to enable the bidirectional transference of adipose fat and blood glucose from the liver, and are a major component of human skin oils (Wikipedia). De novo biosynthesis of triglycerides is also known as the phosphatidic acid pathway, and it is mainly associated with the liver and adipose tissue. All membrane-localized enzymes are coloured dark green in the image. First, dihydroxyacetone phosphate (or glycerone phosphate) from glycolysis is used by the cytosolic enzyme glycerol-3-phosphate dehydrogenase [NAD(+)] to synthesize sn-glycerol 3-phosphate. Second, the mitochondrial outer membrane enzyme glycerol-3-phosphate acyltransferase esterifies an acyl-group to the sn-1 position of sn-glycerol 3-phosphate to form 1-acyl-sn-glycerol 3-phosphate (lysophosphatidic acid or LPA). The next three steps are localized to the endoplasmic reticulum membrane. The enzyme 1-acyl-sn-glycerol-3-phosphate acyltransferase converts LPA into phosphatidic acid (1,2-diacyl-sn-glycerol 3-phosphate) by esterifying an acyl-group to the sn-2 position of the glycerol backbone. Next, magnesium-dependent phosphatidate phosphatase catalyzes the conversion of phosphatidic acid into diacylglycerol. Last, the enzyme diacylglycerol O-acyltransferase synthesizes triacylglycerol from diacylglycerol and a fatty acyl-CoA.

Reactions:
1. NADH + Dihydroxyacetone phosphate + Hydrogen Ion => NAD + Glycerol 3-phosphate; catalyst: Glycerol-3-phosphate dehydrogenase [NAD(+)], cytoplasmic (Gpd1l)
2. Eicosanoyl-CoA + Glycerol 3-phosphate => Coenzyme A + LPA(20:0/0:0); catalyst: Glycerol-3-phosphate acyltransferase 2, mitochondrial (Gpat2)
3. Transport: LPA(20:0/0:0) [Mitochondrial Outer Membrane] => LPA(20:0/0:0) [Endoplasmic Reticulum Membrane]
4. LPA(20:0/0:0) + Isopentadecanoyl-CoA => Coenzyme A + PA(20:0/i-15:0); catalyst: 1-acylglycerol-3-phosphate O-acyltransferase 1
5. Water + PA(20:0/i-15:0) => DG(20:0/i-15:0/0:0) + Phosphate; catalyst: Lipin 2
6. DG(20:0/i-15:0/0:0) + Isononadecanoyl-CoA => Coenzyme A + TG(20:0/i-15:0/i-19:0); catalyst: Diacylglycerol O-acyltransferase (Dgat1)

Linked pathways:
Glycolysis via Dihydroxyacetone phosphate

Proteins:
Glycerol-3-phosphate dehydrogenase [NAD(+)] (Gpd1l, D3ZAP9); Glycerol-3-phosphate acyltransferase 2, mitochondrial (Gpat2, D3ZI76); 1-acylglycerol-3-phosphate O-acyltransferase 1; Lipin 2; Diacylglycerol O-acyltransferase 1 (Dgat1, Q9ERM3)

Metabolites:
Coenzyme A; DG(20:0/i-15:0/0:0); Dihydroxyacetone phosphate; Eicosanoyl-CoA; Glycerol 3-phosphate; Hydrogen Ion; Isononadecanoyl-CoA; Isopentadecanoyl-CoA; LPA(20:0/0:0); NAD; NADH; PA(20:0/i-15:0); Phosphate; TG(20:0/i-15:0/i-19:0); Water

Pathway: De Novo Triacylglycerol Biosynthesis TG(20:0/i-15:0/i-19:0) (SMP0105689, PW106730)